Nucleotides in an organism or community that the file does not name
Subsystem of NT5004 (franciscozorrilla/melanie_screen_GEMs), a genome-scale metabolic model of an organism or community that the file does not name. It holds 3 reactions and 3 genes.
The model file names no subsystems; reactions are grouped by the subsystem or pathway that their identifiers have in BiGG, VMH, KEGG or MetaCyc, so a group may be only a fragment of its pathway.

- DAMP + DATP ⇌ 2 DADP in the cytosol. Adenylate kinase (d form), encoded by NZ_CP040530_1_2292.
- CTP + DCMP ⇌ CDP + DCDP in the cytosol. Adenylate kinase, no gene assigned.
- ATP + H+ + Sulfate → Adenosine 5'-phosphosulfate + Diphosphate in the cytosol. Sulfate adenylyltransferase (EC 2.7.7.4), encoded by NZ_CP040530_1_3122 and NZ_CP040530_1_3123.

Genes: NZ_CP040530_1_2292, NZ_CP040530_1_3122, NZ_CP040530_1_3123